iJNP4SB_ME_simplified (SBGlab/PET2PHA): Starch and sucrose metabolism
Organism: Pseudomonas putida KT2440
6 reactions and 4 genes.
The model file names no subsystems; reactions are grouped by the subsystem or pathway that their identifiers have in BiGG, VMH, KEGG or MetaCyc, so a group may be only a fragment of its pathway.

1. maltosyltransferase 4 units specific
   2 Maltose 1 phosphate => 2 Phosphate + glycogen 4 units linear glucan  (cytosol)
   Genes: PP_4060

2. 1 4 alpha glucan branching enzyme glyg4n bglyg4n
   glycogen 4 units linear glucan => branching glycogen 4 units  (cytosol)
   Genes: PP_4058

3. glycogen phosphorylase 4 units
   4 Phosphate + branching glycogen 4 units => 4 D Glucose 1 phosphate  (cytosol)
   Genes: PP_5041

4. glycogen debranching enzyme bglyg4n glyg4n
   branching glycogen 4 units => glycogen 4 units linear glucan  (cytosol)
   Genes: PP_4055

5. glycogen phosphorylase 4 units
   4 Phosphate + glycogen 4 units linear glucan => 4 D Glucose 1 phosphate  (cytosol)
   Genes: PP_5041

6. isoamylase
   H2O + branching glycogen 4 units => Maltotetraose  (cytosol)
   Genes: PP_4055